Glycerophospholipid metabolism - Salmonella enterica subsp. enterica serovar Typhimurium 138736
KEGG pathway seni00564
Organism: Salmonella enterica subsp. enterica serovar Typhimurium 138736 (Prokaryotes > Bacteria > Enterobacteria > Salmonella)
The steps and any description are KEGG's general ones. This genome's genes are matched to them by orthology.
Class: Metabolism > Lipid metabolism

Phosphatidylethanolamine (PE) biosynthesis, PA => PS => PE (module M00093, complete in this genome):
Step 1: Phosphatidate => CDP-diacylglycerol. CTP + Phosphatidate <=> Diphosphate + CDP-diacylglycerol (R01799, EC 2.7.7.41). Catalysed by phosphatidate cytidylyltransferase: cdsA (CY43_01115).
Step 2: CDP-diacylglycerol => Phosphatidylserine. CDP-diacylglycerol + L-Serine <=> CMP + Phosphatidylserine (R01800, EC 2.7.8.8). Catalysed by CDP-diacylglycerol---serine O-phosphatidyltransferase: pssA (CY43_14125).
Step 3: Phosphatidylserine => Phosphatidylethanolamine. Phosphatidylserine <=> Phosphatidylethanolamine + CO2 (R02055, EC 4.1.1.65). Catalysed by phosphatidylserine decarboxylase: psd (CY43_22675).

Further reactions:
1,2-Diacyl-sn-glycerol => Phosphatidate. ATP + 1,2-Diacyl-sn-glycerol <=> ADP + Phosphatidate (R02240, EC 2.7.1.107). Catalysed by diacylglycerol kinase (ATP): CY43_22120.
Phosphatidylcholine => 1-Acyl-sn-glycero-3-phosphocholine. Phosphatidylcholine + H2O <=> 1-Acyl-sn-glycero-3-phosphocholine + Fatty acid (R01315, EC 3.1.1.4). Catalysed by phospholipase A1/A2: CY43_20705.
Phosphatidylcholine => 2-Acyl-sn-glycero-3-phosphocholine. Phosphatidylcholine + H2O <=> 2-Acyl-sn-glycero-3-phosphocholine + Fatty acid (R01316, EC 3.1.1.32). Catalysed by phospholipase A1/A2: CY43_20705.
sn-Glycero-3-phosphocholine => sn-Glycerol 3-phosphate + Choline. sn-Glycero-3-phosphocholine + H2O <=> Choline + sn-Glycerol 3-phosphate (R01030, EC 3.1.4.46). Catalysed by glycerophosphoryl diester phosphodiesterase: glpQ (CY43_12235), ugpQ (CY43_18455).
sn-Glycerol 3-phosphate <=> Glycerone phosphate. sn-Glycerol 3-phosphate + NAD+ <=> Glycerone phosphate + NADH + H+ (R00842, EC 1.1.1.94). Catalysed by glycerol-3-phosphate dehydrogenase (NAD(P)+): CY43_19200.
1-Acyl-sn-glycerol 3-phosphate => Phosphatidate. Phosphatidate + CoA <=> 1-Acyl-sn-glycerol 3-phosphate + Acyl-CoA (R02241, EC 2.3.1.51). Catalysed by 1-acyl-sn-glycerol-3-phosphate acyltransferase: CY43_16540.
sn-Glycerol 3-phosphate <=> Glycerone phosphate. sn-Glycerol 3-phosphate + NADP+ <=> Glycerone phosphate + NADPH + H+ (R00844, EC 1.1.1.94). Catalysed by glycerol-3-phosphate dehydrogenase (NAD(P)+): CY43_19200.
sn-Glycerol 3-phosphate <=> Glycerone phosphate. sn-Glycerol 3-phosphate + FAD <=> Glycerone phosphate + FADH2 (R00848, EC 1.1.5.3). Catalysed by glycerol-3-phosphate dehydrogenase: glpA (CY43_12245), glpD (CY43_18320); glycerol-3-phosphate dehydrogenase subunit B: CY43_12250; glycerol-3-phosphate dehydrogenase subunit C: glpC (CY43_12255).
sn-Glycerol 3-phosphate => 1-Acyl-sn-glycerol 3-phosphate. sn-Glycerol 3-phosphate + Acyl-CoA <=> 1-Acyl-sn-glycerol 3-phosphate + CoA (R00851, EC 2.3.1.15). Catalysed by glycerol-3-phosphate O-acyltransferase: CY43_22115.
sn-Glycerol 3-phosphate => 1-Acyl-sn-glycerol 3-phosphate. Acyl phosphate + sn-Glycerol 3-phosphate <=> 1-Acyl-sn-glycerol 3-phosphate + Orthophosphate (R12241, EC 2.3.1.275). Catalysed by acyl phosphate:glycerol-3-phosphate acyltransferase: CY43_16715.
Phosphatidylserine => 2-Acyl-sn-glycero-3-phosphoserine. Phosphatidylserine + H2O <=> 2-Acyl-sn-glycero-3-phosphoserine + Fatty acid (R04034, EC 3.1.1.32). Catalysed by phospholipase A1/A2: CY43_20705.
Ethanolamine <=> Acetaldehyde. Ethanolamine <=> Acetaldehyde + Ammonia (R00749, EC 4.3.1.7). Catalysed by ethanolamine ammonia-lyase large subunit: CY43_13145; ethanolamine ammonia-lyase small subunit: CY43_13140; ethanolamine utilization protein EutA: eutA (CY43_13150).
Phosphatidylethanolamine => 1-Acyl-sn-glycero-3-phosphoethanolamine. Phosphatidylethanolamine + H2O <=> 1-Acyl-sn-glycero-3-phosphoethanolamine + Fatty acid (R02053, EC 3.1.1.4). Catalysed by phospholipase A1/A2: CY43_20705.
sn-Glycero-3-phosphoethanolamine => Ethanolamine + sn-Glycerol 3-phosphate. sn-Glycero-3-phosphoethanolamine + H2O <=> Ethanolamine + sn-Glycerol 3-phosphate (R01470, EC 3.1.4.46). Catalysed by glycerophosphoryl diester phosphodiesterase: glpQ, ugpQ.
Phosphatidylethanolamine => 2-Acyl-sn-glycero-3-phosphoethanolamine. Phosphatidylethanolamine + H2O <=> 2-Acyl-sn-glycero-3-phosphoethanolamine + Fatty acid (R02054, EC 3.1.1.32). Catalysed by phospholipase A1/A2: CY43_20705.
2-Acyl-sn-glycero-3-phosphoethanolamine => Phosphatidylethanolamine. Acyl-[acyl-carrier protein] + 2-Acyl-sn-glycero-3-phosphoethanolamine <=> Acyl-carrier protein + Phosphatidylethanolamine (R04864, EC 2.3.1.40). Catalysed by acyl-[acyl-carrier-protein]-phospholipid O-acyltransferase / long-chain-fatty-acid--[acyl-carrier-protein] ligase: CY43_15695.
CDP-diacylglycerol => Phosphatidate. CDP-diacylglycerol + H2O <=> CMP + Phosphatidate (R01797, EC 3.6.1.26). Catalysed by CDP-diacylglycerol pyrophosphatase: CY43_21255.
CDP-diacylglycerol => Phosphatidylglycerophosphate. CDP-diacylglycerol + sn-Glycerol 3-phosphate <=> CMP + Phosphatidylglycerophosphate (R01801, EC 2.7.8.5). Catalysed by CDP-diacylglycerol---glycerol-3-phosphate 3-phosphatidyltransferase: CY43_10250.
Phosphatidylglycerophosphate => Phosphatidylglycerol. Phosphatidylglycerophosphate + H2O <=> Phosphatidylglycerol + Orthophosphate (R02029, EC 3.1.3.27). Catalysed by phosphatidylglycerophosphatase A: CY43_02435; phosphatidylglycerophosphatase B: CY43_08735; phosphatidylglycerophosphatase C: CY43_13700.
Phosphatidylglycerol => Cardiolipin. 2 Phosphatidylglycerol <=> Cardiolipin + Glycerol (R07390, EC 2.7.8.-). Catalysed by cardiolipin synthase A/B: CY43_04355, cls (CY43_08890).
Phosphatidylglycerol => Cardiolipin. Phosphatidylglycerol + Phosphatidylethanolamine <=> Cardiolipin + Ethanolamine (R11062, EC 2.7.8.-). Catalysed by cardiolipin synthase C: CY43_05855.

Other genes on the map:
CY43_20725: lysophospholipase L2 [K01048; EC 3.1.1.5]

Compounds on the reference map, across all species:
Acyl-CoA; L-Serine; Acetaldehyde; sn-Glycerol 3-phosphate; Glycerone phosphate; Choline; Phosphatidylcholine; Ethanolamine; CDP-diacylglycerol; CDP-choline; Phosphatidylglycerol; Ethanolamine phosphate; Phosphatidylethanolamine; Phosphatidate; CDP-glycerol; CDP-ethanolamine; Choline phosphate; sn-Glycerol 1-phosphate; 1,2-Diacyl-sn-glycerol; sn-Glycero-3-phosphocholine; 1-Acyl-sn-glycerol 3-phosphate; 1-Phosphatidyl-D-myo-inositol; N-Methylethanolamine phosphate; sn-Glycero-3-phosphoethanolamine; Phosphatidyl-N-methylethanolamine; Acetylcholine; Phosphatidylserine; Acylglycerone phosphate; 1-Acylglycerophosphoinositol; L-Serine-phosphoethanolamine; Phosphatidylglycerophosphate; 2-Acyl-sn-glycerol 3-phosphate; 1-Acyl-sn-glycero-3-phosphocholine; 2-Acyl-sn-glycero-3-phosphocholine; Phosphatidyl-N-dimethylethanolamine; 1-Acyl-sn-glycero-3-phosphoethanolamine; 3-(O-Geranylgeranyl)-sn-glycerol 1-phosphate; 2,3-Bis-(O-geranylgeranyl)-sn-glycerol 1-phosphate; 2-Acyl-sn-glycero-3-phosphoethanolamine; 2-Acyl-sn-glycero-3-phosphoserine; Aminoacyl-phosphatidylglycerol; Cardiolipin; Triethanolamine; Diethanolamine; Phosphodimethylethanolamine; CDP-2,3-bis-(O-geranylgeranyl)-sn-glycerol; 1-Acyl-sn-glycero-3-phosphoserine; 1-Acyl-sn-glycero-3-phosphoglycerol; Monolysocardiolipin; Diacylglycerylhomoserine; Diacylglyceryl-N,N,N-trimethylhomoserine; 2,3-Bis-(O-geranylgeranyl)-sn-glycero-1-phospho-L-serine; 2,3-Bis-(O-phytanyl)-sn-glycerol 1-phosphate; Heptaprenylglyceryl phosphate; Heptaprenylglycerol; Diacetylheptaprenylglycerol

Modules complete in this genome:
Phosphatidylethanolamine (PE) biosynthesis, PA => PS => PE (M00093)

Related pathways:
Glycolysis / Gluconeogenesis; Glycine, serine and threonine metabolism; Glycerolipid metabolism; Inositol phosphate metabolism; Ether lipid metabolism; Pyruvate metabolism
